One subsystem of L_lactis_310 (DriesClose/Validation-PaRMMoSaHN), a genome-scale metabolic model of an organism or community that the file does not name: 6 reactions and 3 genes.

reaction | equation | compartment | EC | gene rule | PMID
D-glucose-6-phosphate:NADP+ 1-oxidoreductase | NADP + D-glucose-6-phosphate ⇌ H+ + NADPH + 6-phospho-D-glucono-1-5-lactone | cytosol | 1.1.1.49 | MAHDIM_12595 | -
6-Phospho-D-glucono-1,5-lactone lactonohydrolase | H2O + 6-phospho-D-glucono-1-5-lactone → H+ + 6-Phospho-D-gluconate | cytosol | 3.1.1.31 | MAHDIM_12245 | -
6-Phospho-D-gluconate:NADP+ 2-oxidoreductase (decarboxylating) | NADP + 6-Phospho-D-gluconate → CO2 + NADPH + D-Ribulose5-phosphate | cytosol | 1.1.1.44 | MAHDIM_03605 | -
rxn11040 | NAD + 6-Phospho-D-gluconate → CO2 + NADH + D-Ribulose5-phosphate | cytosol | 1.1.1.44 | MAHDIM_03605 | -
beta-D-Glucose-6-phosphate:NADP+ 1-oxoreductase | NADP + beta-D-Glucose 6-phosphate ⇌ H+ + NADPH + 6-phospho-D-glucono-1-5-lactone | cytosol | 1.1.1.49 | MAHDIM_12595 | -
D-glucose-6-phosphate:NADP+ 1-oxidoreductase | NADP + 6-O-phosphonato-alpha-D-glucopyranose ⇌ H+ + NADPH + 6-phospho-D-glucono-1-5-lactone | cytosol | 1.1.1.49 | MAHDIM_12595 | -

Genes: MAHDIM_12595, MAHDIM_03605, MAHDIM_12245

Subsystem: pentose phosphate pathway (oxidative branch) I